One subsystem of SRR9220080.asm1 (Gibbons-Lab/2021_microbiome_course_data), a genome-scale metabolic model of an organism or community that the file does not name: 47 reactions and 28 genes.
The model file names no subsystems; reactions are grouped by the subsystem or pathway that their identifiers have in BiGG, VMH, KEGG or MetaCyc, so a group may be only a fragment of its pathway.

- (R)-Propane-1,2-diol [cytosol] ⇌ (R)-Propane-1,2-diol [extracellular space]. Assumed Passive Diffusion into Extracellular Space, no gene assigned.
- L Arabinitol [extracellular space] ⇌ L Arabinitol [cytosol]. L arabinitol transport via passive diffusion, no gene assigned.
- 4-Aminobutanoate [extracellular space] + H+ [extracellular space] → 4-Aminobutanoate [cytosol] + H+ [cytosol]. 4 aminobutyrate reversible transport in via proton symport, encoded by k141_76_89.
- Acetaldehyde [extracellular space] ⇌ Acetaldehyde [cytosol]. Acetaldehyde reversible transport, spontaneous (no gene).
- N-Acetyl-D-mannosamine [extracellular space] + Phosphoenolpyruvate [cytosol] → N-Acetyl-D-mannosamine 6-phosphate [cytosol] + Pyruvate [cytosol]. N-acetyl-D-mannosamine transport via PTS, encoded by k141_80_281.
- N-Acetylneuraminate [extracellular space] + H+ [extracellular space] → N-Acetylneuraminate [cytosol] + H+ [cytosol]. N-acetylneuraminate proton symport, encoded by k141_20_8.
- 2-Oxoglutarate [extracellular space] + H+ [extracellular space] → 2-Oxoglutarate [cytosol] + H+ [cytosol]. 2 oxoglutarate reversible transport via symport, encoded by k141_16_121 or k141_80_126.
- L-Alanine [extracellular space] + H+ [extracellular space] → L-Alanine [cytosol] + H+ [cytosol]. L alanine reversible transport via proton symport, encoded by k141_80_378.
- L-Alanine [extracellular space] + Sodium [extracellular space] → L-Alanine [cytosol] + Sodium [cytosol]. Alanine-Sodium symporter, encoded by k141_16_22 or k141_80_378.
- L-Arginine [extracellular space] + H+ [extracellular space] → L-Arginine [cytosol] + H+ [cytosol]. L arganine reversible transport via proton symport, encoded by k141_16_22 or k141_76_89.
- L-Arginine [extracellular space] ⇌ L-Arginine [cytosol]. ARGtiDF, encoded by k141_16_22 or k141_80_151.
- Benzoate [extracellular space] ⇌ Benzoate [cytosol]. Benzoate transport (diffusion), spontaneous (no gene).
- CO2 [extracellular space] ⇌ CO2 [cytosol]. CO2 transporter via diffusion, spontaneous (no gene).
- ATP [cytosol] + Deoxyribose [extracellular space] + H2O [cytosol] → ADP [cytosol] + Deoxyribose [cytosol] + H+ [cytosol] + Phosphate [cytosol]. Deoxyribose transport via ABC system, encoded by k141_16_138 and k141_16_139 and k141_16_141.
- Fe2+ [extracellular space] → Fe2+ [cytosol]. Iron  II  transport, encoded by k141_16_170 or k141_16_368.
- D-Fructose [extracellular space] + Phosphoenolpyruvate [cytosol] → D-Fructose 6-phosphate [cytosol] + Pyruvate [cytosol]. Fructose transport via PEP:Pyr PTS (f6p generating), encoded by k141_80_285.
- Glycolaldehyde [extracellular space] ⇌ Glycolaldehyde [cytosol]. Glycoaldehydye reversible transport, no gene assigned.
- D-Glyceraldehyde [extracellular space] ⇌ D-Glyceraldehyde [cytosol]. Glyceraldehyde facilitated diffusion, encoded by k141_76_37.
- Glycolate [extracellular space] ⇌ Glycolate [cytosol]. Glycolate transport via diffusion, no gene assigned.
- Glycerol [cytosol] ⇌ Glycerol [extracellular space]. Glycerol transport via channel, encoded by k141_76_37.
- Glycine [extracellular space] + H+ [extracellular space] → Glycine [cytosol] + H+ [cytosol]. Glycine reversible transport via proton symport, encoded by k141_80_378 or k141_80_386.
- Guanine [extracellular space] + H+ [extracellular space] → Guanine [cytosol] + H+ [cytosol]. Guanine reversible transport via proton symport, encoded by k141_80_165.
- H2O [extracellular space] ⇌ H2O [cytosol]. H2O transport via diffusion, encoded by k141_76_37 (can also be spontaneous).
- H+ [extracellular space] + Hypoxanthine [extracellular space] → H+ [cytosol] + Hypoxanthine [cytosol]. Hypoxanthine reversible transport via proton symport, encoded by k141_80_165.
- H+ [extracellular space] + Potassium [extracellular space] → H+ [cytosol] + Potassium [cytosol]. Potassium reversible transport  via proton symport, encoded by k141_16_501 or k141_16_502.
- H+ [extracellular space] + L-Lysine [extracellular space] → H+ [cytosol] + L-Lysine [cytosol]. L lysine reversible transport via proton symport, encoded by k141_76_89.
- L-Lysine [extracellular space] ⇌ L-Lysine [cytosol]. LYStiDF, encoded by k141_16_22 or k141_76_89 or k141_80_151.
- ATP [cytosol] + H2O [cytosol] + Maltotetraose [extracellular space] → ADP [cytosol] + H+ [cytosol] + Maltotetraose [cytosol] + Phosphate [cytosol]. Maltotetraose transport via ABC system (EC 3.6.3), encoded by k141_60_28 and k141_60_29.
- H+ [extracellular space] + Maltose [extracellular space] → H+ [cytosol] + Maltose [cytosol]. Maltose transport in via proton symport, encoded by k141_20_8.
- H+ [extracellular space] + D-Mannose [extracellular space] → H+ [cytosol] + D-Mannose [cytosol]. D mannose transport in via proton symport, encoded by k141_20_8.
- Nicotinate [extracellular space] ⇌ Nicotinate [cytosol]. Nicotinic acid transport, no gene assigned.
- H+ [extracellular space] + Sodium [cytosol] → H+ [cytosol] + Sodium [extracellular space]. Sodium proton antiporter  HNA is 11, encoded by k141_16_147 or k141_49_12 or k141_80_384.
- Nicotinamide [extracellular space] ⇌ Nicotinamide [cytosol]. Nicotinamide acid uptake, no gene assigned.
- Ammonium [extracellular space] ⇌ Ammonium [cytosol]. Ammonia reversible transport, encoded by k141_80_349.
- NMN [extracellular space] → NMN [cytosol]. NMN permease, no gene assigned.
- Octadecenoate (n-C18:1) [extracellular space] ⇌ Octadecenoate (n-C18:1) [cytosol]. Octadecenoate  n C181  transport in via uniport, no gene assigned.
- Ornithine [extracellular space] ⇌ Ornithine [cytosol]. Ornithine transport via diffusion, encoded by k141_16_22 or k141_80_151.
- H+ [extracellular space] + Ornithine [extracellular space] → H+ [cytosol] + Ornithine [cytosol]. Orntithine reversible transport in via proton symport, encoded by k141_76_89.
- Protoheme [extracellular space] ⇌ Protoheme [cytosol]. Heme transport, no gene assigned.
- H+ [extracellular space] + L-Proline [extracellular space] → H+ [cytosol] + L-Proline [cytosol]. L proline reversible transport via proton symport, encoded by k141_16_121 or k141_80_386 or k141_80_441.
- Sodium [extracellular space] + L-Proline [extracellular space] → Sodium [cytosol] + L-Proline [cytosol]. Na+/Proline-L symporter, encoded by k141_80_441.
- H+ [extracellular space] + Pyruvate [extracellular space] → H+ [cytosol] + Pyruvate [cytosol]. Pyruvate transport in via proton symport, encoded by k141_73_45.
- H+ [extracellular space] + Spermidine [cytosol] → H+ [cytosol] + Spermidine [extracellular space]. Spermidine transport in via proton antiport, no gene assigned.
- H+ [extracellular space] + Sucrose [extracellular space] → H+ [cytosol] + Sucrose [cytosol]. Sucrose transport in via proton symport, encoded by k141_20_8.
- Thymine [extracellular space] ⇌ Thymine [cytosol]. Thymine reversible transport via facilated diffusion, no gene assigned.
- Uracil [extracellular space] ⇌ Uracil [cytosol]. Uracil transport via facilated diffusion, encoded by k141_16_180.
- Urea [extracellular space] ⇌ Urea [cytosol]. Urea transport via facilitate diffusion, encoded by k141_76_37.

Genes: k141_76_89, k141_80_281, k141_20_8, k141_16_121, k141_80_126, k141_80_378, k141_16_22, k141_80_151, k141_16_138, k141_16_139, k141_16_141, k141_16_170, k141_16_368, k141_80_285, k141_76_37, k141_80_386, k141_80_165, k141_16_501, k141_16_502, k141_60_28, k141_60_29, k141_16_147, k141_49_12, k141_80_384, k141_80_349, k141_80_441, k141_73_45, k141_16_180

Subsystem: Transport, extracellular